One subsystem of Aliivibrio_salmonicida_A_A32_bc76__testmultiplegenomes_RAST_fbamodel_SEED_model (TheMEMOLab/SalmonMicrobialGenomeAtlas_SMGA), a genome-scale metabolic model of Aliivibrio salmonicida: 20 reactions and 18 genes.
The model file names no subsystems; reactions are grouped by the subsystem or pathway that their identifiers have in BiGG, VMH, KEGG or MetaCyc, so a group may be only a fragment of its pathway.

- ATP + Shikimate -> ADP + H+ + 3-phosphoshikimate in the cytosol_0. ATP:shikimate 3-phosphotransferase (EC 2.7.1.71), encoded by Aliivibrio_salmonicida_A_A32_bc76__testmultiplegenomes.RAST.CDS.2560.
- Phosphoenolpyruvate + 3-phosphoshikimate <-> Phosphate + 5-O--1-Carboxyvinyl-3-phosphoshikimate in the cytosol_0. Phosphoenolpyruvate 3 phosphoshikimate 5 O 1 carboxyvinyl transferase (EC 2.5.1.19), encoded by Aliivibrio_salmonicida_A_A32_bc76__testmultiplegenomes.RAST.CDS.539 or Aliivibrio_salmonicida_A_A32_bc76__testmultiplegenomes.RAST.CDS.2022.
- 5-O--1-Carboxyvinyl-3-phosphoshikimate -> Phosphate + Chorismate in the cytosol_0. 5 O 1 Carboxyvinyl 3 phosphoshikimate phosphate lyase chorismate forming (EC 4.2.3.5), encoded by Aliivibrio_salmonicida_A_A32_bc76__testmultiplegenomes.RAST.CDS.2082.
- L-Glutamine + Chorismate -> Pyruvate + L-Glutamate + H+ + Anthranilate in the cytosol_0. Chorismate pyruvate-lyase (amino-accepting) (EC 4.1.3.27), encoded by Aliivibrio_salmonicida_A_A32_bc76__testmultiplegenomes.RAST.CDS.1763 and Aliivibrio_salmonicida_A_A32_bc76__testmultiplegenomes.RAST.CDS.1762.
- Anthranilate + PRPP -> PPi + H+ + N-5-phosphoribosyl-anthranilate in the cytosol_0. N 5 Phospho D ribosylanthranilate pyrophosphate phosphoribosyl transferase (EC 2.4.2.18), encoded by Aliivibrio_salmonicida_A_A32_bc76__testmultiplegenomes.RAST.CDS.1764.
- N-5-phosphoribosyl-anthranilate <-> 1-(2-carboxyphenylamino)-1-deoxyribulose 5-phosphate in the cytosol_0. N-(5-Phospho-beta-D-ribosyl)anthranilate ketol-isomerase (EC 5.3.1.24), encoded by Aliivibrio_salmonicida_A_A32_bc76__testmultiplegenomes.RAST.CDS.1765.
- H+ + 1-(2-carboxyphenylamino)-1-deoxyribulose 5-phosphate -> H2O + CO2 + Indoleglycerol phosphate in the cytosol_0. 1 2 Carboxyphenylamino 1 deoxy D ribulose 5 phosphate carboxy lyasecyclizing (EC 4.1.1.48), encoded by Aliivibrio_salmonicida_A_A32_bc76__testmultiplegenomes.RAST.CDS.1765.
- Indoleglycerol phosphate <-> Glyceraldehyde3-phosphate + indol in the cytosol_0. 1S 2R 1 C indol 3 ylglycerol 3 phosphate D glyceraldehyde 3 phosphate lyase (EC 4.1.2.8, 4.2.1.20), encoded by Aliivibrio_salmonicida_A_A32_bc76__testmultiplegenomes.RAST.CDS.1766 and Aliivibrio_salmonicida_A_A32_bc76__testmultiplegenomes.RAST.CDS.1767.
- L-Serine + indol -> H2O + L-Tryptophan in the cytosol_0. L serine hydro lyase adding indole L tryptophan forming (EC 4.2.1.122, 4.2.1.20), encoded by Aliivibrio_salmonicida_A_A32_bc76__testmultiplegenomes.RAST.CDS.1766 and Aliivibrio_salmonicida_A_A32_bc76__testmultiplegenomes.RAST.CDS.1767.
- Chorismate -> Prephenate in the cytosol_0. Chorismate pyruvatemutase (EC 5.4.99.5), encoded by (Aliivibrio_salmonicida_A_A32_bc76__testmultiplegenomes.RAST.CDS.539 or Aliivibrio_salmonicida_A_A32_bc76__testmultiplegenomes.RAST.CDS.546) or (Aliivibrio_salmonicida_A_A32_bc76__testmultiplegenomes.RAST.CDS.1468 or Aliivibrio_salmonicida_A_A32_bc76__testmultiplegenomes.RAST.CDS.546).
- NAD + Prephenate -> NADH + CO2 + p-hydroxyphenylpyruvate in the cytosol_0. Prephenate:NAD+ oxidoreductase(decarboxylating) (EC 1.3.1.12), encoded by Aliivibrio_salmonicida_A_A32_bc76__testmultiplegenomes.RAST.CDS.539 or Aliivibrio_salmonicida_A_A32_bc76__testmultiplegenomes.RAST.CDS.2022.
- NADP + Prephenate -> NADPH + CO2 + p-hydroxyphenylpyruvate in the cytosol_0. Prephenate:NADP+ oxidoreductase(decarboxylating) (EC 1.3.1.13), encoded by Aliivibrio_salmonicida_A_A32_bc76__testmultiplegenomes.RAST.CDS.539.
- H+ + Prephenate -> H2O + CO2 + Phenylpyruvate in the cytosol_0. prephenate hydro lyase decarboxylating phenylpyruvate forming (EC 4.2.1.51, 4.2.1.91), encoded by (Aliivibrio_salmonicida_A_A32_bc76__testmultiplegenomes.RAST.CDS.539 or Aliivibrio_salmonicida_A_A32_bc76__testmultiplegenomes.RAST.CDS.546) or (Aliivibrio_salmonicida_A_A32_bc76__testmultiplegenomes.RAST.CDS.1468 or Aliivibrio_salmonicida_A_A32_bc76__testmultiplegenomes.RAST.CDS.546).
- NH3 + Chorismate -> H2O + Pyruvate + H+ + Anthranilate in the cytosol_0. chorismate pyruvate lyase amino accepting anthranilate forming (EC 4.1.3.27), encoded by Aliivibrio_salmonicida_A_A32_bc76__testmultiplegenomes.RAST.CDS.1762 and Aliivibrio_salmonicida_A_A32_bc76__testmultiplegenomes.RAST.CDS.1763.
- NADP + Shikimate <-> NADPH + H+ + 3-Dehydroshikimate in the cytosol_0. Shikimate NADP plus 3 oxidoreductase (EC 1.1.1.25, 1.1.1.282), encoded by Aliivibrio_salmonicida_A_A32_bc76__testmultiplegenomes.RAST.CDS.2786.
- H+ + Pretyrosine -> H2O + CO2 + L-Phenylalanine in the cytosol_0. L arogenate hydro lyase decarboxylating L phenylalanine forming (EC 4.2.1.51, 4.2.1.91), encoded by Aliivibrio_salmonicida_A_A32_bc76__testmultiplegenomes.RAST.CDS.1468.
- H2O + Phosphoenolpyruvate + D-Erythrose4-phosphate -> Phosphate + DAHP in the cytosol_0. Phosphoenolpyruvate D erythrose 4 phosphate C 1 carboxyvinyltransferase phosphate hydrolysing 2 carboxy 2 oxoethyl forming (EC 2.5.1.54, 4.1.2.15), encoded by Aliivibrio_salmonicida_A_A32_bc76__testmultiplegenomes.RAST.CDS.538 or Aliivibrio_salmonicida_A_A32_bc76__testmultiplegenomes.RAST.CDS.1515 or Aliivibrio_salmonicida_A_A32_bc76__testmultiplegenomes.RAST.CDS.3548.
- DAHP -> Phosphate + 5-Dehydroquinate in the cytosol_0. 2 Dehydro 3 deoxy D arabino heptonate 7 phosphate phosphate lyase cyclyzing (EC 4.2.3.4), encoded by Aliivibrio_salmonicida_A_A32_bc76__testmultiplegenomes.RAST.CDS.2559.
- 5-Dehydroquinate -> H2O + 3-Dehydroshikimate in the cytosol_0. 3-Dehydroquinate hydro-lyase (EC 4.2.1.10), encoded by Aliivibrio_salmonicida_A_A32_bc76__testmultiplegenomes.RAST.CDS.2644.
- NAD + Pretyrosine -> NADH + CO2 + L-Tyrosine in the cytosol_0. L-arogenate:NAD+ oxidoreductase (EC 1.3.1.43, 1.3.1.79), encoded by Aliivibrio_salmonicida_A_A32_bc76__testmultiplegenomes.RAST.CDS.539.

Subsystem: Phenylalanine, tyrosine and tryptophan biosynthesis